698950.3 (emmamglass/bacterialvaginosis_interactions): Terpenoid backbone biosynthesis
Organism: Gardnerella vaginalis 284V
9 reactions and 7 genes.
The model file names no subsystems; reactions are grouped by the subsystem or pathway that their identifiers have in BiGG, VMH, KEGG or MetaCyc, so a group may be only a fragment of its pathway.
The model names genes by KEGG entries, such as gvg:HMPREF0421_21152. These are probably homologs, not this organism's own genes.

1. Atp:(R)-5-Diphosphomevalonate Carboxy-Lyase (Adding Atp; Isopentenyl-Diphosphate-Forming) (rxn00829_c), EC 4.1.1.33
   5-diphosphomevalonate + ATP -> Isopentenyldiphosphate + ADP + Phosphate + CO2  (cytosol)
   Genes: gvg:HMPREF0421_21152

2. Di-Trans,Poly-Cis-Decaprenyl-Diphosphate:Isopentenyl-Diphosphate (rxn32376_c), EC 2.5.1.31
   7 Isopentenyldiphosphate + trans,trans,cis-Geranylgeranyl diphosphate -> Bactoprenyl diphosphate + 7 PPi + 7 H+  (cytosol)
   Genes: gvg:HMPREF0421_20508

3. (2E,6E)-farnesyl diphosphate synthase (rxn38104_c), EC 2.5.1.10
   Geranyldiphosphate + Isopentenyldiphosphate -> Farnesyldiphosphate + PPi + H+  (cytosol)
   Genes: gvg:HMPREF0421_20604

4. Trans,Trans-Farnesyl-Diphosphate:Isopentenyl-Diphosphate Farnesyltranstransferase (rxn38099_c), EC 2.5.1.29
   Isopentenyldiphosphate + Farnesyldiphosphate -> Geranylgeranyl diphosphate + PPi + H+  (cytosol)
   Genes: gvg:HMPREF0421_20604

5. (2E,6E)-farnesyl diphosphate synthetase (rxn38135_c), EC 2.5.1.1
   DMAPP + Isopentenyldiphosphate -> PPi + H+ + Geranyldiphosphate  (cytosol)
   Genes: gvg:HMPREF0421_20604

6. Isopentenylpyrophosphate Isomerase (rxn19936_c), EC 5.3.3.2
   Isopentenyldiphosphate <-> DMAPP  (cytosol)
   Genes: gvg:HMPREF0421_21151 or piv:NCTC13079_01562

7. (E)-4-hydroxy-3-methylbut-2-en-1-yl diphosphate reductase (rxn26481_c), EC 1.17.1.2
   1-Hydroxy-2-methyl-2-butenyl 4-diphosphate + NADH + H+ -> H2O + NAD + DMAPP  (cytosol)
   Genes: tfr:BR63_04245

8. (E)-4-hydroxy-3-methylbut-2-en-1-yl diphosphate reductase (rxn19956_c), EC 1.17.1.2
   NADPH + H+ + 1-Hydroxy-2-methyl-2-butenyl 4-diphosphate -> H2O + NADP + Isopentenyldiphosphate  (cytosol)
   Genes: tfr:BR63_04245

9. Hydroxymethylglutaryl-Coa Reductase (rxn37685_c), EC 1.1.1.88
   Mevalonic acid + 2 NAD + CoA <-> 2 NADH + 2 H+ + HMG-CoA  (cytosol)
   Genes: gvg:HMPREF0421_21108